2014_07_24_model (marichards/methanococcus): Pyrimidine metabolism
Organism: Methanococcus maripaludis S2
28 reactions and 24 genes.
The model file names no subsystems; reactions are grouped by the subsystem or pathway that their identifiers have in BiGG, VMH, KEGG or MetaCyc, so a group may be only a fragment of its pathway.

- ATP + dUDP <=> ADP + dUTP in the cytosol. ATP:nucleoside-diphosphate phosphatransferase (EC 2.7.4.6), encoded by 267377.1.peg.283.
- H2O + dUTP => PPi + dUMP in the cytosol. dUTP nucleotidohydrolase (EC 3.6.1.19, 3.6.1.23), encoded by 267377.1.peg.1075.
- dUMP + 5-10-Methylenetetrahydrofolate => dTMP + Dihydrofolate in the cytosol. 5,10-Methylenetetrahydrofolate:dUMP C-methyltransferase (EC 2.1.1.45), encoded by 267377.1.peg.1379 or 267377.1.peg.986.
- ATP + dTMP <=> ADP + dTDP in the cytosol. ATP:dTMP phosphotransferase (EC 2.7.4.12, 2.7.4.13, 2.7.4.9), encoded by 267377.1.peg.1034.
- ATP + dTDP <=> ADP + TTP in the cytosol. ATP:nucleoside-diphosphate phosphatransferase (EC 2.7.4.6), encoded by 267377.1.peg.283.
- H + H2O + Cytosine => NH3 + Uracil in the cytosol. Cytosine aminohydrolase (EC 3.5.4.1), encoded by 267377.1.peg.869.
- Uracil + PRPP => PPi + UMP in the cytosol. UMP:pyrophosphate phosphoribosyltransferase (EC 2.4.2.9), encoded by 267377.1.peg.680.
- ATP + UMP => ADP + UDP in the cytosol. ATP:nucleoside-phosphate phosphotransferase (EC 2.7.4.14, 2.7.4.22, 2.7.4.4), encoded by 267377.1.peg.385.
- ribose-5-phosphate + Uracil => H2O + Pseudouridine_5'-phosphate in the cytosol. Uracil hydro-lyase (adding D-ribose 5-phosphate) (EC 3.2.-.-, 4.2.1.70), encoded by 267377.1.peg.268.
- ATP + UDP <=> ADP + UTP in the cytosol. ATP:nucleoside-diphosphate phosphatransferase (EC 2.7.4.6), encoded by 267377.1.peg.283.
- ATP + NH3 + UTP <=> 2 H + Phosphate + ADP + CTP in the cytosol. UTP:ammonia ligase(ADP-forming) (EC 6.3.4.2), encoded by 267377.1.peg.893.
- ATP + CDP <=> ADP + CTP in the cytosol. ATP:nucleoside-diphosphate phosphatransferase (EC 2.7.4.6), encoded by 267377.1.peg.283.
- Reduced thioredoxin + CTP => Oxidized thioredoxin + H2O + dCTP in the cytosol. Ribonucleotide reductase: CTP (EC 1.17.4.2), encoded by 267377.1.peg.227.
- ATP + dCDP <=> ADP + dCTP in the cytosol. ATP:nucleoside-diphosphate phosphatransferase (EC 2.7.4.6), encoded by 267377.1.peg.283.
- H + Oxidized thioredoxin + NADPH <=> Reduced thioredoxin + NADP in the cytosol. TRDR (EC 1.6.4.5, 1.8.1.9), encoded by 267377.1.peg.959.
- Reduced thioredoxin + UTP => Oxidized thioredoxin + H2O + dUTP in the cytosol. Ribonucleotide reductase: UTP (EC 1.17.4.2), encoded by 267377.1.peg.227.
- H2O + ATP + L-Glutamine + UTP => 2 H + Phosphate + ADP + CTP + L-Glutamate in the cytosol. UTP:ammonia ligase(ADP-forming) (EC 6.3.4.2), encoded by 267377.1.peg.893.
- H2O + UppppU => UMP + UTP in the cytosol. P1,P4-Bis(5'-nucleosyl)-tetraphosphate nucleotidohydrolase (EC 3.6.1.17), encoded by 267377.1.peg.331.
- ATP + dCMP <=> ADP + dCDP in the cytosol. ATP:CMP phosphotransferase (EC 2.7.4.14, 2.7.4.25), encoded by 267377.1.peg.626.
- S-Dihydroorotate + O2 => H2O2 + Orotate in the cytosol. (S)-Dihydroorotate:oxygen oxidoreductase (EC 1.3.3.1, 1.3.98.1), encoded by 267377.1.peg.439 and 267377.1.peg.919.
- PRPP + Orotate => PPi + Orotidylic_acid in the cytosol. Orotidine-5'-phosphate:pyrophosphate phosphoribosyltransferase (EC 2.4.2.10), encoded by 267377.1.peg.79 or 267377.1.peg.1492.
- H + Orotidylic_acid => CO2 + UMP in the cytosol. Orotidine-5'-phosphate carboxy-lyase (EC 4.1.1.23), encoded by 267377.1.peg.602.
- ATP + CMP <=> ADP + CDP in the cytosol. ATP:CMP phosphotransferase (EC 2.7.4.14, 2.7.4.25), encoded by 267377.1.peg.626.
- H + H2O + 5-Methylcytosine => NH3 + Thymine in the cytosol. 5-Methylcytosine aminohydrolase (EC 3.5.4.1), encoded by 267377.1.peg.869.
- H2O + S-Dihydroorotate <=> H + N-Carbamoyl-L-aspartate in the cytosol. (S)-Dihydroorotate amidohydrolase (EC 3.5.2.3), encoded by 267377.1.peg.1009.
- H2O + 2 ATP + H2CO3 + L-Glutamine => H + Phosphate + 2 ADP + L-Glutamate + Carbamoylphosphate in the cytosol. Carbon-dioxide:L-glutamine amido-ligase (ADP-forming, (EC 6.3.5.5), encoded by 267377.1.peg.1589 and 267377.1.peg.1013.
- L-Aspartate + Carbamoylphosphate => 2 H + Phosphate + N-Carbamoyl-L-aspartate in the cytosol. Carbamoyl-phosphate:L-aspartate carbamoyltransferase (EC 2.1.3.2), encoded by 267377.1.peg.1104 or 267377.1.peg.1659.
- ITP + Cytidine <=> CMP + IDP in the cytosol. ITP:cytidine 5'-phosphotransferase (EC 2.7.1.48), encoded by 267377.1.peg.626.